AGORA2 Escherichia coli O104 H4 str GOS1: Cholesterol metabolism
Organism: Escherichia coli O104 H4 str GOS1
4 reactions and 4 genes.

reaction | equation | compartment | EC | gene rule | PMID
DMATT: Dimethylallyltranstransferase | Dimethylallyl diphosphate + Isopentenyl diphosphate -> Geranyl diphosphate + Diphosphate | cytosol | 2.5.1.1 | (IQ3_RS0118215 or WP_000347235.1) and unknown genes and IQ3_RS0119940 | -
GRTT: Geranyltranstransferase | Geranyl diphosphate + Isopentenyl diphosphate -> Farnesyl diphosphate + Diphosphate | cytosol | 2.5.1.10 | ((IQ3_RS0118215 or WP_000347235.1) and unknown gene and IQ3_RS0119940 and unknown gene) or (IQ3_RS0118215 or WP_000347235.1) | -
FRTT: Farnesyltranstransferase | Farnesyl diphosphate + Isopentenyl diphosphate -> 2-trans,6-trans,10-trans-geranylgeranyl diphosphate(3-) + Diphosphate | cytosol | 2.5.1.29 | IQ3_RS0119940 | -
FT: Farnesyltranstransferase (Trans, Trans, Cis-Geranylgeranyl Diphosphate-Generating) | Farnesyl diphosphate + Isopentenyl diphosphate -> Diphosphate + trans,trans,cis-Geranylgeranyl diphosphate | cytosol | 2.5.1.- | IQ3_RS0114545 | -